# Metabolic pathways - Bergeyella porcorum (part 3 of 4)
KEGG pathway bpor01100
Organism: Bergeyella porcorum (Prokaryotes > Bacteria > Bacteroidota > Bergeyella)
Derived from the reference map by orthology, which does not show that the pathway is active here.

[Further reactions]
* Dodecanoyl-[acyl-carrier protein] + Malonyl-[acyl-carrier protein] <=> 3-Oxotetradecanoyl-[acp]. Dodecanoyl-[acyl-carrier protein] + Malonyl-[acyl-carrier protein] <=> 3-Oxotetradecanoyl-[acp] + CO2 + Acyl-carrier protein (R04726, EC 2.3.1.179). Catalysed by 3-oxoacyl-[acyl-carrier-protein] synthase II: fabF.
* (3R)-3-Hydroxytetradecanoyl-[acyl-carrier protein] <=> trans-Tetradec-2-enoyl-[acp]. (3R)-3-Hydroxytetradecanoyl-[acyl-carrier protein] <=> trans-Tetradec-2-enoyl-[acp] + H2O (R04568, EC 4.2.1.59). Catalysed by UDP-3-O-[3-hydroxymyristoyl] N-acetylglucosamine deacetylase / 3-hydroxyacyl-[acyl-carrier-protein] dehydratase: lpxC-fabZ.
* trans-Tetradec-2-enoyl-[acp] <=> Tetradecanoyl-[acp]. Tetradecanoyl-[acp] + NAD+ <=> trans-Tetradec-2-enoyl-[acp] + NADH + H+ (R04966, EC 1.3.1.9). Catalysed by enoyl-[acyl-carrier protein] reductase / trans-2-enoyl-CoA reductase (NAD+): BPO_2350; enoyl-[acyl-carrier protein] reductase II: fabK.
* Tetradecanoyl-[acp] + Malonyl-[acyl-carrier protein] <=> 3-Oxohexadecanoyl-[acp]. Tetradecanoyl-[acp] + Malonyl-[acyl-carrier protein] <=> 3-Oxohexadecanoyl-[acp] + CO2 + Acyl-carrier protein (R04968, EC 2.3.1.179). Catalysed by 3-oxoacyl-[acyl-carrier-protein] synthase II: fabF.
* (3R)-3-Hydroxypalmitoyl-[acyl-carrier protein] <=> trans-Hexadec-2-enoyl-[acp]. (3R)-3-Hydroxypalmitoyl-[acyl-carrier protein] <=> trans-Hexadec-2-enoyl-[acp] + H2O (R04544, EC 4.2.1.59). Catalysed by UDP-3-O-[3-hydroxymyristoyl] N-acetylglucosamine deacetylase / 3-hydroxyacyl-[acyl-carrier-protein] dehydratase: lpxC-fabZ.
* trans-Hexadec-2-enoyl-[acp] <=> Hexadecanoyl-[acp]. Hexadecanoyl-[acp] + NAD+ <=> trans-Hexadec-2-enoyl-[acp] + NADH + H+ (R04969, EC 1.3.1.9). Catalysed by enoyl-[acyl-carrier protein] reductase / trans-2-enoyl-CoA reductase (NAD+): BPO_2350; enoyl-[acyl-carrier protein] reductase II: fabK.
* (S)-3-Hydroxyhexadecanoyl-CoA <=> 3-Oxopalmitoyl-CoA. (S)-3-Hydroxyhexadecanoyl-CoA + NAD+ <=> 3-Oxopalmitoyl-CoA + NADH + H+ (R04737, EC 1.1.1.35). Catalysed by 3-hydroxyacyl-CoA dehydrogenase: fadN (BPO_0426).
* 3-Oxopalmitoyl-CoA <=> Tetradecanoyl-CoA + Acetyl-CoA. Tetradecanoyl-CoA + Acetyl-CoA <=> CoA + 3-Oxopalmitoyl-CoA (R03991, EC 2.3.1.16). Catalysed by acetyl-CoA acyltransferase: BPO_0428.
* (S)-3-Hydroxytetradecanoyl-CoA <=> 3-Oxotetradecanoyl-CoA. (S)-3-Hydroxytetradecanoyl-CoA + NAD+ <=> 3-Oxotetradecanoyl-CoA + NADH (R04739, EC 1.1.1.35). Catalysed by 3-hydroxyacyl-CoA dehydrogenase: fadN.
* 3-Oxotetradecanoyl-CoA <=> Lauroyl-CoA + Acetyl-CoA. Lauroyl-CoA + Acetyl-CoA <=> CoA + 3-Oxotetradecanoyl-CoA (R03858, EC 2.3.1.16). Catalysed by acetyl-CoA acyltransferase: BPO_0428.
* (S)-3-Hydroxydodecanoyl-CoA <=> 3-Oxododecanoyl-CoA. (S)-3-Hydroxydodecanoyl-CoA + NAD+ <=> 3-Oxododecanoyl-CoA + NADH + H+ (R04741, EC 1.1.1.35). Catalysed by 3-hydroxyacyl-CoA dehydrogenase: fadN.
* 3-Oxododecanoyl-CoA <=> Decanoyl-CoA + Acetyl-CoA. Decanoyl-CoA + Acetyl-CoA <=> CoA + 3-Oxododecanoyl-CoA (R04742, EC 2.3.1.16). Catalysed by acetyl-CoA acyltransferase: BPO_0428.
* (S)-Hydroxydecanoyl-CoA <=> 3-Oxodecanoyl-CoA. (S)-Hydroxydecanoyl-CoA + NAD+ <=> 3-Oxodecanoyl-CoA + NADH + H+ (R04743, EC 1.1.1.35). Catalysed by 3-hydroxyacyl-CoA dehydrogenase: fadN.
* 3-Oxodecanoyl-CoA <=> Octanoyl-CoA + Acetyl-CoA. Octanoyl-CoA + Acetyl-CoA <=> CoA + 3-Oxodecanoyl-CoA (R03778, EC 2.3.1.16). Catalysed by acetyl-CoA acyltransferase: BPO_0428.
* (S)-3-Hydroxyoctanoyl-CoA <=> 3-Oxooctanoyl-CoA. (S)-3-Hydroxyoctanoyl-CoA + NAD+ <=> 3-Oxooctanoyl-CoA + NADH + H+ (R04745, EC 1.1.1.35). Catalysed by 3-hydroxyacyl-CoA dehydrogenase: fadN.
* 3-Oxooctanoyl-CoA <=> Hexanoyl-CoA + Acetyl-CoA. Hexanoyl-CoA + Acetyl-CoA <=> CoA + 3-Oxooctanoyl-CoA (R04747, EC 2.3.1.16). Catalysed by acetyl-CoA acyltransferase: BPO_0428.
* (S)-Hydroxyhexanoyl-CoA <=> 3-Oxohexanoyl-CoA. (S)-Hydroxyhexanoyl-CoA + NAD+ <=> 3-Oxohexanoyl-CoA + NADH + H+ (R04748, EC 1.1.1.35). Catalysed by 3-hydroxyacyl-CoA dehydrogenase: fadN.
* 3-Oxohexanoyl-CoA <=> Butanoyl-CoA + Acetyl-CoA. Acetyl-CoA + Butanoyl-CoA <=> CoA + 3-Oxohexanoyl-CoA (R01177, EC 2.3.1.16, 2.3.1.9). Catalysed by acetyl-CoA C-acetyltransferase: BPO_0164; acetyl-CoA acyltransferase: BPO_0428.
* Crotonoyl-CoA <=> (S)-3-Hydroxybutanoyl-CoA. (S)-3-Hydroxybutanoyl-CoA <=> Crotonoyl-CoA + H2O (R03026, EC 4.2.1.150). Catalysed by short-chain-enoyl-CoA hydratase: crt (BPO_1004).
* (S)-3-Hydroxybutanoyl-CoA <=> Acetoacetyl-CoA. (S)-3-Hydroxybutanoyl-CoA + NAD+ <=> Acetoacetyl-CoA + NADH + H+ (R01975, EC 1.1.1.35). Catalysed by 3-hydroxyacyl-CoA dehydrogenase: fadN.
* 3-Oxo-OPC8-CoA <=> OPC6-CoA. OPC6-CoA + Acetyl-CoA <=> CoA + 3-Oxo-OPC8-CoA (R07891, EC 2.3.1.16). Catalysed by acetyl-CoA acyltransferase: BPO_0428.
* 3-Oxo-OPC6-CoA <=> OPC4-CoA. OPC4-CoA + Acetyl-CoA <=> CoA + 3-Oxo-OPC6-CoA (R07895, EC 2.3.1.16). Catalysed by acetyl-CoA acyltransferase: BPO_0428.
* 3-Oxo-OPC4-CoA <=> (+)-7-Isojasmonic acid CoA. (+)-7-Isojasmonic acid CoA + Acetyl-CoA <=> CoA + 3-Oxo-OPC4-CoA (R07899, EC 2.3.1.16). Catalysed by acetyl-CoA acyltransferase: BPO_0428.
* (2S)-Ethylmalonyl-CoA <=> (2R)-Ethylmalonyl-CoA (R09979, EC 5.1.99.1). Catalysed by methylmalonyl-CoA/ethylmalonyl-CoA epimerase: BPO_2173.
* 2-Oxoglutarate <=> L-Glutamate. L-Glutamate + NADP+ + H2O <=> 2-Oxoglutarate + Ammonia + NADPH + H+ (R00248, EC 1.4.1.4). Catalysed by glutamate dehydrogenase (NADP+): BPO_1154.
* D-Erythrose 4-phosphate + Glycerone phosphate <=> Sedoheptulose 1,7-bisphosphate. Sedoheptulose 1,7-bisphosphate <=> Glycerone phosphate + D-Erythrose 4-phosphate (R01829, EC 4.1.2.13). Catalysed by fructose-bisphosphate aldolase, class II: fbaA.
* (S)-3-Methyl-2-oxopentanoic acid <=> L-Isoleucine. L-Isoleucine + 2-Oxoglutarate <=> (S)-3-Methyl-2-oxopentanoic acid + L-Glutamate (R02199, EC 2.6.1.42). Catalysed by branched-chain amino acid aminotransferase: BPO_0271.
* 5-Oxopentanoate <=> Glutarate. 5-Oxopentanoate + NAD+ + H2O <=> Glutarate + NADH + H+ (R02401, EC 1.2.1.20). Catalysed by succinate-semialdehyde dehydrogenase / glutarate-semialdehyde dehydrogenase: gabD (BPO_2020).
* Glutaryl-CoA <=> Crotonoyl-CoA. Glutaryl-CoA + Electron-transferring flavoprotein <=> Crotonoyl-CoA + Reduced electron-transferring flavoprotein + CO2 (R02488, EC 1.3.8.6). Catalysed by glutaryl-CoA dehydrogenase: gcdH (BPO_0350).
* L-2-Aminoadipate 6-semialdehyde <=> L-2-Aminoadipate (R13037). Catalysed by L-aminoadipate-semialdehyde dehydrogenase: aldH (BPO_0151).
* Malonyl-[acp] methyl ester <=> 3-Ketoglutaryl-[acp] methyl ester. Malonyl-[acp] methyl ester + Malonyl-[acyl-carrier protein] <=> 3-Ketoglutaryl-[acp] methyl ester + CO2 + Acyl-carrier protein (R10115, EC 2.3.1.179). Catalysed by 3-oxoacyl-[acyl-carrier-protein] synthase II: fabF.
* Glutaryl-[acp] methyl ester <=> 3-Ketopimeloyl-[acp] methyl ester. Glutaryl-[acp] methyl ester + Malonyl-[acyl-carrier protein] <=> 3-Ketopimeloyl-[acp] methyl ester + CO2 + Acyl-carrier protein (R10119, EC 2.3.1.179). Catalysed by 3-oxoacyl-[acyl-carrier-protein] synthase II: fabF.
* Uridine <=> alpha-D-Ribose 1-phosphate. Uridine + Orthophosphate <=> Uracil + alpha-D-Ribose 1-phosphate (R01876, EC 2.4.2.3). Catalysed by uridine phosphorylase: BPO_0277.
* 2-Methoxy-6-all-trans-polyprenyl-1,4-benzoquinol <=> 5-Methoxy-2-methyl-3-(all-trans-polyprenyl)benzene-1,4-diol. S-Adenosyl-L-methionine + 2-Methoxy-6-all-trans-polyprenyl-1,4-benzoquinol <=> S-Adenosyl-L-homocysteine + 5-Methoxy-2-methyl-3-(all-trans-polyprenyl)benzene-1,4-diol (R09737, EC 2.1.1.201). Catalysed by demethylmenaquinone methyltransferase / 2-methoxy-6-polyprenyl-1,4-benzoquinol methylase: ubiE.
* UDP-glucose <=> UDP-glucuronate. UDP-glucose + H2O + 2 NAD+ <=> UDP-glucuronate + 2 NADH + 2 H+ (R00286, EC 1.1.1.22). Catalysed by UDPglucose 6-dehydrogenase: BPO_1817.
* Cob(II)yrinate a,c diamide <=> Adenosyl cobyrinate a,c diamide. 2 ATP + 2 Cob(II)yrinate a,c diamide + [Reduced NADPH---hemoprotein reductase] <=> 2 Triphosphate + 2 Adenosyl cobyrinate a,c diamide + [Oxidized NADPH---hemoprotein reductase] (R12184, EC 2.5.1.17). Catalysed by cob(I)alamin adenosyltransferase: pduO (BPO_2403).
* Phenylacetyl-CoA <=> 2-(1,2-Epoxy-1,2-dihydrophenyl)acetyl-CoA. Phenylacetyl-CoA + Oxygen + NADPH + H+ <=> 2-(1,2-Epoxy-1,2-dihydrophenyl)acetyl-CoA + H2O + NADP+ (R09838, EC 1.14.13.149). Catalysed by ring-1,2-phenylacetyl-CoA epoxidase subunit PaaE: paaE (BPO_0201).
* 2-(1,2-Epoxy-1,2-dihydrophenyl)acetyl-CoA <=> 2-Oxepin-2(3H)-ylideneacetyl-CoA (R09837, EC 5.3.3.18). Catalysed by 2-(1,2-epoxy-1,2-dihydrophenyl)acetyl-CoA isomerase: paaG (BPO_0877).
* 3-Oxo-5,6-dehydrosuberyl-CoA <=> 5-Carboxy-2-pentenoyl-CoA. 3-Oxo-5,6-dehydrosuberyl-CoA + CoA <=> 5-Carboxy-2-pentenoyl-CoA + Acetyl-CoA (R09839, EC 2.3.1.223). Catalysed by 2-(1,2-epoxy-1,2-dihydrophenyl)acetyl-CoA isomerase: paaG.
* (3S)-3-Hydroxyadipyl-CoA <=> 3-Oxoadipyl-CoA. (3S)-3-Hydroxyadipyl-CoA + NAD+ <=> 3-Oxoadipyl-CoA + NADH + H+ (R06941, EC 1.1.1.157). Catalysed by 3-hydroxybutyryl-CoA dehydrogenase: BPO_2294.
* 3-Oxoadipyl-CoA <=> Succinyl-CoA. Succinyl-CoA + Acetyl-CoA <=> CoA + 3-Oxoadipyl-CoA (R00829, EC 2.3.1.16). Catalysed by acetyl-CoA acyltransferase: BPO_0428.
* Coproporphyrin III <=> Fe-coproporphyrin III. Fe-coproporphyrin III + 2 H+ <=> Coproporphyrin III + Fe2+ (R11329, EC 4.99.1.9). Catalysed by protoporphyrin/coproporphyrin ferrochelatase: hemH.
* (Z)-But-2-ene-1,2,3-tricarboxylate <=> (2S,3R)-3-Hydroxybutane-1,2,3-tricarboxylate. (2S,3R)-3-Hydroxybutane-1,2,3-tricarboxylate <=> (Z)-But-2-ene-1,2,3-tricarboxylate + H2O (R04425, EC 4.2.1.99). Catalysed by aconitate hydratase A / 2-methylisocitrate dehydratase: acnA.
* L-Leucine <=> 4-Methyl-2-oxopentanoate. L-Leucine + 2-Oxoglutarate <=> 4-Methyl-2-oxopentanoate + L-Glutamate (R01090, EC 2.6.1.42). Catalysed by branched-chain amino acid aminotransferase: BPO_0271.
* 3-Methylcrotonyl-CoA <=> 3-Methylglutaconyl-CoA. ATP + 3-Methylcrotonyl-CoA + HCO3- <=> ADP + Orthophosphate + 3-Methylglutaconyl-CoA (R04138, EC 6.4.1.4). Catalysed by 3-methylcrotonyl-CoA carboxylase beta subunit: BPO_0651.
* (S)-3-Hydroxy-3-methylglutaryl-CoA <=> Acetoacetate. (S)-3-Hydroxy-3-methylglutaryl-CoA <=> Acetyl-CoA + Acetoacetate (R01360, EC 4.1.3.4). Catalysed by hydroxymethylglutaryl-CoA lyase: BPO_1305.
* Oxaloacetate <=> L-Aspartate. L-Aspartate + 2-Oxoglutarate <=> Oxaloacetate + L-Glutamate (R00355, EC 2.6.1.1). Catalysed by aspartate aminotransferase: aspB.
* Coenzyme M 7-mercaptoheptanoylthreonine-phosphate heterodisulfide <=> Coenzyme B + Coenzyme M. Coenzyme M 7-mercaptoheptanoylthreonine-phosphate heterodisulfide + Dihydromethanophenazine <=> Coenzyme B + Coenzyme M + Methanophenazine (R04540, EC 1.8.98.1). Catalysed by heterodisulfide reductase subunit D: BPO_1181.
* N-Acetyl-L-glutamate 5-semialdehyde <=> N-Acetylornithine. N-Acetylornithine + 2-Oxoglutarate <=> N-Acetyl-L-glutamate 5-semialdehyde + L-Glutamate (R02283, EC 2.6.1.11). Catalysed by acetylornithine/N-succinyldiaminopimelate aminotransferase: BPO_2333.
* Anthraniloyl-CoA <=> 2-Methylquinolin-4-ol. Anthraniloyl-CoA + 2 Malonyl-CoA <=> 2-Methylquinolin-4-ol + 3 CO2 + 3 CoA (R12049, EC 2.3.1.-). Catalysed by acyl carrier protein: acpP (BPO_0928).
* Indoleglycerol phosphate <=> Indole. Indoleglycerol phosphate <=> Indole + D-Glyceraldehyde 3-phosphate (R02340, EC 4.2.1.20). Catalysed by tryptophan synthase alpha chain: trpA; tryptophan synthase beta chain: trpB.
* 7,8-Dihydroneopterin 3'-triphosphate <=> 6-Carboxy-5,6,7,8-tetrahydropterin. 7,8-Dihydroneopterin 3'-triphosphate + H2O <=> 6-Carboxy-5,6,7,8-tetrahydropterin + Acetaldehyde + Triphosphate (R09959, EC 4.1.2.50). Catalysed by 6-pyruvoyltetrahydropterin/6-carboxytetrahydropterin synthase: BPO_2047.
* Acetate <=> Acetyl-CoA. ATP + Acetate + CoA <=> AMP + Diphosphate + Acetyl-CoA (R00235, EC 6.2.1.1). Catalysed by acetyl-CoA synthetase: BPO_0379.
* 5,10-Methylenetetrahydrofolate <=> 5-Methyltetrahydrofolate. 5-Methyltetrahydrofolate + NAD+ <=> 5,10-Methylenetetrahydrofolate + NADH + H+ (R07168, EC 1.5.1.54). Catalysed by methylenetetrahydrofolate reductase (NADH): BPO_1978.
* 2-Oxo-3-hydroxy-4-phosphobutanoate <=> O-Phospho-4-hydroxy-L-threonine. O-Phospho-4-hydroxy-L-threonine + 2-Oxoglutarate <=> 2-Oxo-3-hydroxy-4-phosphobutanoate + L-Glutamate (R05085, EC 2.6.1.52). Catalysed by phosphoserine aminotransferase: serC.
* 3-Amino-2-oxopropyl phosphate <=> Pyridoxine phosphate. 3-Amino-2-oxopropyl phosphate + 1-Deoxy-D-xylulose 5-phosphate <=> Pyridoxine phosphate + Orthophosphate + 2 H2O (R05838, EC 2.6.99.2). Catalysed by pyridoxine 5-phosphate synthase: pdxJ (BPO_2351).
* Pyridoxine phosphate <=> Pyridoxal phosphate. Pyridoxine phosphate + Oxygen <=> Hydrogen peroxide + Pyridoxal phosphate (R00278, EC 1.4.3.5). Catalysed by pyridoxamine 5'-phosphate oxidase: pdxH (BPO_2221).
* IMP <=> Inosine. IMP + H2O <=> Inosine + Orthophosphate (R01126, EC 3.1.3.5). Catalysed by 5'-nucleotidase: BPO_0790, BPO_0893; 5'/3'-nucleotidase: surE.
* AMP <=> Adenosine. AMP + H2O <=> Adenosine + Orthophosphate (R00183, EC 3.1.3.5). Catalysed by 5'-nucleotidase: BPO_0790, BPO_0893; 5'/3'-nucleotidase: surE.
* Inosine <=> Hypoxanthine. Inosine + Orthophosphate <=> Hypoxanthine + alpha-D-Ribose 1-phosphate (R01863, EC 2.4.2.1). Catalysed by purine-nucleoside phosphorylase: punA; purine-nucleoside phosphorylase: deoD.
* Thiamin monophosphate <=> Thiamine. Thiamin monophosphate + H2O <=> Thiamine + Orthophosphate (R02135, EC 3.1.3.1, 3.1.3.100). Catalysed by alkaline phosphatase: BPO_0536; ribosome biogenesis GTPase / thiamine phosphate phosphatase: BPO_0344.
* Thiamine <=> Thiamin diphosphate. ATP + Thiamine <=> AMP + Thiamin diphosphate (R00619, EC 2.7.6.2). Catalysed by thiamine pyrophosphokinase: thiN (BPO_2404).
* L-Glutamine <=> Carbamoyl phosphate. 2 ATP + L-Glutamine + HCO3- + H2O <=> 2 ADP + Orthophosphate + L-Glutamate + Carbamoyl phosphate (R00575, EC 6.3.5.5). Catalysed by carbamoyl-phosphate synthase large subunit: carB (BPO_0285); carbamoyl-phosphate synthase small subunit: carA (BPO_0287).
* Carbamoyl phosphate <=> N-Carbamoyl-L-aspartate. Carbamoyl phosphate + L-Aspartate <=> Orthophosphate + N-Carbamoyl-L-aspartate (R01397, EC 2.1.3.2). Catalysed by aspartate carbamoyltransferase catalytic subunit: pyrB (BPO_0288).
* N-Carbamoyl-L-aspartate <=> (S)-Dihydroorotate. (S)-Dihydroorotate + H2O <=> N-Carbamoyl-L-aspartate (R01993, EC 3.5.2.3). Catalysed by dihydroorotase: BPO_2347.
* Orotate + 5-Phospho-alpha-D-ribose 1-diphosphate <=> Orotidine 5'-phosphate. Orotidine 5'-phosphate + Diphosphate <=> Orotate + 5-Phospho-alpha-D-ribose 1-diphosphate (R01870, EC 2.4.2.10). Catalysed by uridine monophosphate synthetase: umpS (BPO_2320).
* Orotidine 5'-phosphate <=> UMP. Orotidine 5'-phosphate <=> UMP + CO2 (R00965, EC 4.1.1.23). Catalysed by uridine monophosphate synthetase: umpS.
* 7,8-Dihydroneopterin 3'-triphosphate <=> 6-Pyruvoyltetrahydropterin. 7,8-Dihydroneopterin 3'-triphosphate <=> 6-Pyruvoyltetrahydropterin + Triphosphate (R04286, EC 4.2.3.12). Catalysed by 6-pyruvoyltetrahydropterin/6-carboxytetrahydropterin synthase: BPO_2047.
* (2R)-3-Sulfolactate <=> 3-Sulfopyruvate. (2R)-3-Sulfolactate + NAD+ <=> 3-Sulfopyruvate + NADH + H+ (R07136, EC 1.1.1.37). Catalysed by malate dehydrogenase: mdh.
* 1-Dephospho-KDO2-lipid A <=> 1-PEtN-KDO2-lipid A. Phosphatidylethanolamine + 1-Dephospho-KDO2-lipid A <=> Diacylglycerol + 1-PEtN-KDO2-lipid A (R12202, EC 2.7.8.43). Catalysed by lipid A ethanolaminephosphotransferase: BPO_0548.
* L-Serine <=> Pyruvate. L-Serine <=> Pyruvate + Ammonia (R00220, EC 4.3.1.17). Catalysed by L-serine dehydratase: BPO_0356.
* L-Arginine <=> Agmatine. L-Arginine <=> Agmatine + CO2 (R00566, EC 4.1.1.19). Catalysed by arginine decarboxylase: speA (BPO_0648).
* (S)-Malate <=> Pyruvate + CO2. (S)-Malate + NADP+ <=> Pyruvate + CO2 + NADPH + H+ (R00216, EC 1.1.1.40). Catalysed by malate dehydrogenase (oxaloacetate-decarboxylating)(NADP+): BPO_0708.
* Sulfite <=> Hydrogen sulfide. Hydrogen sulfide + 3 NADP+ + 3 H2O <=> Sulfite + 3 NADPH + 3 H+ (R00858, EC 1.8.1.2). Catalysed by sulfite reductase (NADPH) flavoprotein alpha-component: BPO_2410.
* UDP-alpha-D-galactose <=> UDP-glucose. UDP-glucose <=> UDP-alpha-D-galactose (R00291, EC 5.1.3.2). Catalysed by UDP-glucose 4-epimerase: galE (BPO_0386).
* 1-Acyl-sn-glycerol 3-phosphate <=> Phosphatidate. Phosphatidate + CoA <=> 1-Acyl-sn-glycerol 3-phosphate + Acyl-CoA (R02241, EC 2.3.1.51). Catalysed by 1-acyl-sn-glycerol-3-phosphate acyltransferase: plsC (BPO_0712).
* L-Ornithine <=> L-Glutamate 5-semialdehyde. L-Ornithine + 2-Oxoglutarate <=> L-Glutamate 5-semialdehyde + L-Glutamate (R00667, EC 2.6.1.13). Catalysed by ornithine--oxo-acid transaminase: rocD (BPO_0973).
* 1,6-Anhydro-N-acetyl-beta-muramate <=> N-Acetylmuramic acid 6-phosphate. ATP + 1,6-Anhydro-N-acetyl-beta-muramate + H2O <=> ADP + N-Acetylmuramic acid 6-phosphate (R12755, EC 2.7.1.170). Catalysed by anhydro-N-acetylmuramic acid kinase: anmK (BPO_0597).
* Succinate semialdehyde <=> Succinate. Succinate semialdehyde + NAD+ + H2O <=> Succinate + NADH + H+ (R00713, EC 1.2.1.16). Catalysed by succinate-semialdehyde dehydrogenase / glutarate-semialdehyde dehydrogenase: gabD.
* Succinate semialdehyde <=> Succinate. Succinate semialdehyde + NADP+ + H2O <=> Succinate + NADPH + H+ (R00714, EC 1.2.1.16, 1.2.1.79). Catalysed by succinate-semialdehyde dehydrogenase / glutarate-semialdehyde dehydrogenase: gabD.
* alpha-D-Glucose 6-phosphate <=> D-Glucose 1-phosphate. D-Glucose 1-phosphate <=> alpha-D-Glucose 6-phosphate (R00959, EC 5.4.2.2). Catalysed by phosphoglucomutase: BPO_0218.
* L-Arogenate <=> L-Phenylalanine. L-Arogenate <=> L-Phenylalanine + H2O + CO2 (R00691, EC 4.2.1.51). Catalysed by prephenate dehydratase: pheA2.
* Nitrite <=> Ammonia. Ammonia + 2 H2O + 6 Ferricytochrome c <=> Nitrite + 6 Ferrocytochrome c + 6 H+ (R05712, EC 1.7.2.2). Catalysed by nitrite reductase (cytochrome c-552): nrfA (BPO_0684); cytochrome c nitrite reductase small subunit: nrfH (BPO_0685).
* Hexadecanoic acid <=> Palmitoyl-CoA. ATP + Hexadecanoic acid + CoA <=> AMP + Palmitoyl-CoA + Diphosphate (R01280, EC 6.2.1.3). Catalysed by long-chain-fatty-acid---CoA ligase: fadD (BPO_0174), fadD (BPO_2081).
* Ubiquinone + NADH + H+ => Ubiquinol + NAD+. Ubiquinone + NADH + H+ + 4 H+ <=> Ubiquinol + NAD+ + 4 H+ (R11945, EC 7.1.1.2). Catalysed by NADH-quinone oxidoreductase subunit A: nuoA (BPO_2157); NADH-quinone oxidoreductase subunit B: nuoB (BPO_2156); NADH-quinone oxidoreductase subunit C: nuoC (BPO_2155); NADH-quinone oxidoreductase subunit D: nuoD (BPO_2153); NADH-quinone oxidoreductase subunit E: nuoE (BPO_2152); NADH-quinone oxidoreductase subunit F: nuoF (BPO_2151); NADH-quinone oxidoreductase subunit G: nuoG (BPO_2149); NADH-quinone oxidoreductase subunit H: nuoH (BPO_2148); NADH-quinone oxidoreductase subunit I: nuoI (BPO_2147); NADH-quinone oxidoreductase subunit J: nuoJ (BPO_2146); NADH-quinone oxidoreductase subunit K: nuoK (BPO_2145); NADH-quinone oxidoreductase subunit L: nuoL (BPO_2144); NADH-quinone oxidoreductase subunit M: nuoM (BPO_2143).
* D-Ribose 5-phosphate <=> 5-Phospho-alpha-D-ribose 1-diphosphate. ATP + D-Ribose 5-phosphate <=> AMP + 5-Phospho-alpha-D-ribose 1-diphosphate (R01049, EC 2.7.6.1). Catalysed by ribose-phosphate pyrophosphokinase: prsA (BPO_1476).
* 2-Oxoadipate <=> Glutaryl-CoA. 2-Oxoadipate + CoA + NAD+ <=> Glutaryl-CoA + CO2 + NADH + H+ (R01933, EC 1.2.1.-). Catalysed by dihydrolipoyl dehydrogenase: pdhD, BPO_0624; 2-oxoglutarate dehydrogenase E2 component (dihydrolipoamide succinyltransferase): sucB.
* Malonyl-[acyl-carrier protein] + Hexadecanoyl-[acp] <=> 3-Oxostearoyl-[acp]. Hexadecanoyl-[acp] + Malonyl-[acyl-carrier protein] <=> 3-Oxostearoyl-[acp] + Acyl-carrier protein + CO2 (R07762, EC 2.3.1.179). Catalysed by 3-oxoacyl-[acyl-carrier-protein] synthase II: fabF.
* (2E)-Octadecenoyl-[acp] <=> Octadecanoyl-[acyl-carrier protein]. (2E)-Octadecenoyl-[acp] + NADH + H+ <=> Octadecanoyl-[acyl-carrier protein] + NAD+ (R07765, EC 1.3.1.9). Catalysed by enoyl-[acyl-carrier protein] reductase II: fabK.
* Acyl-carrier protein <=> Pantetheine 4'-phosphate. Acyl-carrier protein + H2O <=> Pantetheine 4'-phosphate + Apo-[acyl-carrier protein] (R01623, EC 3.1.4.14). Catalysed by acyl carrier protein phosphodiesterase: BPO_0559.
* Hexadecanoyl-[acp] <=> Hexadecenoyl-[acyl-carrier protein]. Hexadecanoyl-[acp] + 2 Reduced ferredoxin + Oxygen + 2 H+ <=> Hexadecenoyl-[acyl-carrier protein] + 2 Oxidized ferredoxin + 2 H2O (R08161, EC 1.14.19.2). Catalysed by acyl-[acyl-carrier protein] desaturase: desA1 (BPO_0191).
* Acetoacetyl-CoA <=> Acetoacetate. Succinyl-CoA + Acetoacetate <=> Succinate + Acetoacetyl-CoA (R00410, EC 2.8.3.5). Catalysed by 3-oxoacid CoA-transferase subunit A: BPO_2271; 3-oxoacid CoA-transferase subunit B: BPO_2269.
* Acetoacetyl-CoA <=> (S)-3-Hydroxybutanoyl-CoA. (S)-3-Hydroxybutanoyl-CoA + NADP+ <=> Acetoacetyl-CoA + NADPH + H+ (R01976, EC 1.1.1.157). Catalysed by 3-hydroxybutyryl-CoA dehydrogenase: BPO_2294.
* Crotonoyl-CoA <=> Butanoyl-CoA. Butanoyl-CoA + NAD+ <=> Crotonoyl-CoA + NADH + H+ (R01171, EC 1.3.1.44). Catalysed by enoyl-[acyl-carrier protein] reductase / trans-2-enoyl-CoA reductase (NAD+): BPO_2350.
* Propanoyl-CoA <=> 2-Methylacetoacetyl-CoA. Propanoyl-CoA + Acetyl-CoA <=> CoA + 2-Methylacetoacetyl-CoA (R00927, EC 2.3.1.16). Catalysed by acetyl-CoA acyltransferase: BPO_0428.
* Fumarate <=> L-Aspartate. L-Aspartate <=> Fumarate + Ammonia (R00490, EC 4.3.1.1). Catalysed by aspartate ammonia-lyase: aspA (BPO_0778).
* L-Glutamate <=> L-Glutamine. L-Glutamine + H2O <=> L-Glutamate + Ammonia (R00256, EC 6.3.5.5). Catalysed by carbamoyl-phosphate synthase large subunit: carB; carbamoyl-phosphate synthase small subunit: carA.
* L-Glutamate <=> D-Glutamate (R00260, EC 5.1.1.3). Catalysed by glutamate racemase: murI (BPO_0806).
* L-Glutamate <=> (S)-1-Pyrroline-5-carboxylate. (S)-1-Pyrroline-5-carboxylate + NAD+ + 2 H2O <=> L-Glutamate + NADH + H+ (R00707, EC 1.2.1.88). Catalysed by 1-pyrroline-5-carboxylate dehydrogenase: BPO_0239.
* (4R)-4-Hydroxy-2-oxoglutarate <=> L-erythro-4-Hydroxyglutamate. L-erythro-4-Hydroxyglutamate + 2-Oxoglutarate <=> (4R)-4-Hydroxy-2-oxoglutarate + L-Glutamate (R05052, EC 2.6.1.1). Catalysed by aspartate aminotransferase: aspB.
* L-erythro-4-Hydroxyglutamate <=> L-1-Pyrroline-3-hydroxy-5-carboxylate. L-1-Pyrroline-3-hydroxy-5-carboxylate + NAD+ + 2 H2O <=> L-erythro-4-Hydroxyglutamate + NADH + H+ (R04444, EC 1.2.1.88). Catalysed by 1-pyrroline-5-carboxylate dehydrogenase: BPO_0239.
* L-erythro-4-Hydroxyglutamate <=> L-1-Pyrroline-3-hydroxy-5-carboxylate. L-1-Pyrroline-3-hydroxy-5-carboxylate + NADP+ + 2 H2O <=> L-erythro-4-Hydroxyglutamate + NADPH + H+ (R04445, EC 1.2.1.88). Catalysed by 1-pyrroline-5-carboxylate dehydrogenase: BPO_0239.
* L-erythro-4-Hydroxyglutamate <=> L-4-Hydroxyglutamate semialdehyde. L-erythro-4-Hydroxyglutamate + NADH + H+ <=> L-4-Hydroxyglutamate semialdehyde + NAD+ + H2O (R05051, EC 1.2.1.88). Catalysed by 1-pyrroline-5-carboxylate dehydrogenase: BPO_0239.
* Glycine <=> L-2-Amino-3-oxobutanoic acid. Acetyl-CoA + Glycine <=> CoA + L-2-Amino-3-oxobutanoic acid (R00371, EC 2.3.1.29). Catalysed by glycine C-acetyltransferase: BPO_0234, BPO_0433.
* Glycine <=> L-Threonine. L-Threonine <=> Glycine + Acetaldehyde (R00751, EC 4.1.2.48). Catalysed by threonine aldolase: ltaE (BPO_0182).
* Acetate <=> Acetyl adenylate. ATP + Acetate <=> Diphosphate + Acetyl adenylate (R00316, EC 6.2.1.1). Catalysed by acetyl-CoA synthetase: BPO_0379.
* Acetyl adenylate <=> Acetyl-CoA. Acetyl adenylate + CoA <=> AMP + Acetyl-CoA (R00236, EC 6.2.1.1). Catalysed by acetyl-CoA synthetase: BPO_0379.
* alpha-D-Ribose 1,2-cyclic phosphate 5-phosphate <=> D-Ribose 1,5-bisphosphate. alpha-D-Ribose 1,2-cyclic phosphate 5-phosphate + H2O <=> D-Ribose 1,5-bisphosphate (R10205, EC 3.1.4.55). Catalysed by phosphoribosyl 1,2-cyclic phosphate phosphodiesterase: phnP (BPO_0495).
* Pyruvate <=> Acetyl-CoA. Pyruvate + CoA + NAD+ <=> Acetyl-CoA + CO2 + NADH + H+ (R00209, EC 1.2.1.104). Catalysed by pyruvate dehydrogenase E1 component subunit alpha: pdhA (BPO_2374); pyruvate dehydrogenase E1 component subunit beta: pdhB (BPO_0689); dihydrolipoyl dehydrogenase: pdhD, BPO_0624; pyruvate dehydrogenase E2 component (dihydrolipoyllysine-residue acetyltransferase): BPO_2375.
* L-Cysteate <=> 3-Sulfopyruvate. L-Cysteate + 2-Oxoglutarate <=> 3-Sulfopyruvate + L-Glutamate (R02433, EC 2.6.1.1). Catalysed by aspartate aminotransferase: aspB.
* D-Alanine <=> D-Alanyl-D-alanine. ATP + 2 D-Alanine <=> ADP + Orthophosphate + D-Alanyl-D-alanine (R01150, EC 6.3.2.4). Catalysed by D-alanine-D-alanine ligase: ddl (BPO_0814).
* 3-Sulfinylpyruvate <=> 3-Sulfino-L-alanine. 3-Sulfino-L-alanine + 2-Oxoglutarate <=> 3-Sulfinylpyruvate + L-Glutamate (R02619, EC 2.6.1.1). Catalysed by aspartate aminotransferase: aspB.
* L-Cysteine + [Enzyme]-cysteine <=> [Enzyme]-S-sulfanylcysteine. [Enzyme]-cysteine + L-Cysteine <=> [Enzyme]-S-sulfanylcysteine + L-Alanine (R07460, EC 2.8.1.7). Catalysed by cysteine desulfurase: iscS (BPO_0449).
* Mercaptopyruvate <=> L-Cysteine. L-Cysteine + 2-Oxoglutarate <=> Mercaptopyruvate + Glutamate (R00896, EC 2.6.1.1). Catalysed by aspartate aminotransferase: aspB.
* Methylglyoxal <=> Hydroxyacetone. Methylglyoxal + NADPH + H+ <=> Hydroxyacetone + NADP+ (R02528, EC 1.1.1.-). Catalysed by NADP-dependent alcohol dehydrogenase: yqhD (BPO_0389).
* Phosphoenolpyruvate <=> Pyruvate. Nucleoside triphosphate + Pyruvate <=> NDP + Phosphoenolpyruvate (R02320, EC 2.7.1.40). Catalysed by pyruvate kinase: pyk.
* Oxaloacetate <=> L-Aspartate. L-Aspartate + H2O + Oxygen <=> Oxaloacetate + Ammonia + Hydrogen peroxide (R00357, EC 1.4.3.16). Catalysed by L-aspartate oxidase: nadB.
* 2-Oxoglutarate <=> Succinyl-CoA. 2-Oxoglutarate + CoA + NAD+ <=> Succinyl-CoA + CO2 + NADH + H+ (R08549, EC 1.2.1.105). Catalysed by 2-oxoglutarate dehydrogenase E1 component: sucA; dihydrolipoyl dehydrogenase: pdhD, BPO_0624; 2-oxoglutarate dehydrogenase E2 component (dihydrolipoamide succinyltransferase): sucB.
* L-Phenylalanine <=> 2-Phenylacetamide. L-Phenylalanine + Oxygen <=> 2-Phenylacetamide + CO2 (R00698, EC 1.11.1.21). Catalysed by catalase-peroxidase: katG (BPO_2365).
* 4-Coumaryl alcohol <=> p-Hydroxyphenyl lignin (R04007, EC 1.11.1.21). Catalysed by catalase-peroxidase: katG.
* Coniferyl alcohol <=> Guaiacyl lignin (R02596, EC 1.11.1.21). Catalysed by catalase-peroxidase: katG.
* Sinapyl alcohol <=> Syringyl lignin (R03919, EC 1.11.1.21). Catalysed by catalase-peroxidase: katG.
* Itaconate <=> Itaconyl-CoA. ATP + Itaconate + CoA <=> ADP + Orthophosphate + Itaconyl-CoA (R02404, EC 6.2.1.5). Catalysed by succinyl-CoA synthetase alpha subunit: sucD; succinyl-CoA synthetase beta subunit: sucC.
* GTP <=> Guanosine 3'-diphosphate 5'-triphosphate. ATP + GTP <=> AMP + Guanosine 3'-diphosphate 5'-triphosphate (R00429, EC 2.7.6.5). Catalysed by GTP diphosphokinase / guanosine-3',5'-bis(diphosphate) 3'-diphosphatase: relA (BPO_0382).
* Guanosine 3'-diphosphate 5'-triphosphate <=> Guanosine 3',5'-bis(diphosphate). Guanosine 3'-diphosphate 5'-triphosphate + H2O <=> Guanosine 3',5'-bis(diphosphate) + Orthophosphate (R03409, EC 3.6.1.11, 3.6.1.40). Catalysed by exopolyphosphatase / guanosine-5'-triphosphate,3'-diphosphate pyrophosphatase: BPO_0570.
* Guanosine 3',5'-bis(diphosphate) <=> GDP. Guanosine 3',5'-bis(diphosphate) + H2O <=> GDP + Diphosphate (R00336, EC 3.1.7.2). Catalysed by GTP diphosphokinase / guanosine-3',5'-bis(diphosphate) 3'-diphosphatase: relA.
* GDP <=> GTP. GTP + Pyruvate <=> GDP + Phosphoenolpyruvate (R00430, EC 2.7.1.40). Catalysed by pyruvate kinase: pyk.
* Guanine <=> GMP. GMP + Diphosphate <=> Guanine + 5-Phospho-alpha-D-ribose 1-diphosphate (R01229, EC 2.4.2.8). Catalysed by hypoxanthine phosphoribosyltransferase: hprT (BPO_0334).
* Xanthine <=> Xanthosine 5'-phosphate. Xanthosine 5'-phosphate + Diphosphate <=> Xanthine + 5-Phospho-alpha-D-ribose 1-diphosphate (R02142, EC 2.4.2.8). Catalysed by hypoxanthine phosphoribosyltransferase: hprT.
* Xanthosine 5'-phosphate <=> Xanthosine. Xanthosine 5'-phosphate + H2O <=> Xanthosine + Orthophosphate (R02719, EC 3.1.3.5). Catalysed by 5'-nucleotidase: BPO_0790, BPO_0893; 5'/3'-nucleotidase: surE.
* Xanthosine <=> Xanthine. Xanthosine + Orthophosphate <=> Xanthine + alpha-D-Ribose 1-phosphate (R02297, EC 2.4.2.1). Catalysed by purine-nucleoside phosphorylase: punA; purine-nucleoside phosphorylase: deoD.
* dGTP <=> dGMP. dGTP + H2O <=> dGMP + Diphosphate (R01855, EC 3.6.1.-). Catalysed by XTP/dITP diphosphohydrolase: rdgB (BPO_0293).
* dGTP <=> Deoxyguanosine. dGTP + H2O <=> Deoxyguanosine + Triphosphate (R01856, EC 3.1.5.1). Catalysed by dGTPase: dgt (BPO_2377).
* Deoxyguanosine <=> dGMP. dGMP + H2O <=> Deoxyguanosine + Orthophosphate (R01968, EC 3.1.3.5). Catalysed by 5'-nucleotidase: BPO_0790, BPO_0893; 5'/3'-nucleotidase: surE.
* Deoxyguanosine <=> Guanine. Deoxyguanosine + Orthophosphate <=> Guanine + 2-Deoxy-D-ribose 1-phosphate (R01969, EC 2.4.2.1). Catalysed by purine-nucleoside phosphorylase: punA; purine-nucleoside phosphorylase: deoD.
* Dihydrofolate <=> Folate. Dihydrofolate + NAD+ <=> Folate + NADH + H+ (R02235, EC 1.5.1.3). Catalysed by dihydrofolate reductase: folA.
* Folate <=> Tetrahydrofolate. Tetrahydrofolate + 2 NAD+ <=> Folate + 2 NADH + 2 H+ (R00937, EC 1.5.1.3). Catalysed by dihydrofolate reductase: folA.
* Folinic acid <=> 5,10-Methenyltetrahydrofolate. ATP + Folinic acid + H+ <=> ADP + Orthophosphate + 5,10-Methenyltetrahydrofolate (R02301, EC 6.3.3.2). Catalysed by 5-formyltetrahydrofolate cyclo-ligase: mthFS (BPO_1876).
* Tetrahydrofolate <=> 10-Formyltetrahydrofolate. L-Methionyl-tRNA + 10-Formyltetrahydrofolate <=> Tetrahydrofolate + N-Formylmethionyl-tRNA (R03940, EC 2.1.2.9). Catalysed by methionyl-tRNA formyltransferase: BPO_2026.
